Valine, leucine and isoleucine biosynthesis in Lachancea thermotolerans (strain ATCC 56472 / CBS 6340 / NRRL Y-8284)
Subsystem of Path2Models BMID000000140749, a genome-scale metabolic model of Lachancea thermotolerans (strain ATCC 56472 / CBS 6340 / NRRL Y-8284). It holds 22 reactions and 9 genes.
The model assigns no subsystems; reactions are grouped by the KEGG pathway of their KEGG reaction, so a group may be only a fragment of its pathway. Arrows are two-way because the pipeline did not curate directions.

reaction | equation | compartment | EC | gene rule | PMID
MNXR6714_i: 2-Acetolactate methylmutase | 3-hydroxy-3-methyl-2-oxobutanoate <-> 2-acetyllactate | intracellular | 1.1.1.86, 5.4.99.3 | ILV5 | -
MNXR392_i: pyruvate:pyruvate acetaldehydetransferase (decarboxylating) | H(+) + 2 pyruvate <-> CO(2) + 2-acetyllactate | intracellular | 2.2.1.6, 4.1.3.18 | ILV2 or ILV6 | -
MNXR14719_i: (2R,3S)-3-methylmalate:NAD+ oxidoreductase | NADH(2-) + CO(2) + 2-oxobutanoate <-> D-erythro-3-methylmalate(2-) + NAD(+) | intracellular | 1.1.1.85, 1.1.1.n5 | LEU2 | -
MNXR3132_i: 3-Isopropylmalate:NAD+ oxidoreductase | H(+) + NADH(2-) + (2S)-2-isopropyl-3-oxosuccinate(2-) <-> NAD(+) + (2R,3S)-3-isopropylmalate(2-) | intracellular | 1.1.1.85 | LEU2 | -
MNXR3133_i: 3-Isopropylmalate hydro-lyase | (2R,3S)-3-isopropylmalate(2-) <-> 2-isopropylmaleate(2-) + H2O | intracellular | 4.2.1.33 | LEU1 | -
MNXR3134_i: 2-Isopropylmalate hydro-lyase | (2S)-2-isopropylmalate(2-) <-> 2-isopropylmaleate(2-) + H2O | intracellular | 4.2.1.33 | LEU1 | -
MNXR5732_i: L-leucine:NAD+ oxidoreductase (deaminating) | H(+) + NADH(2-) + NH4(+) + 4-methyl-2-oxopentanoate <-> L-leucine zwitterion + H2O + NAD(+) | intracellular | 1.4.1.9 | KLTH0D17094g | -
MNXR31792_i: L-Leucine:2-oxoglutarate aminotransferase | 4-methyl-2-oxopentanoate + L-glutamate <-> L-leucine zwitterion + 2-oxoglutarate | intracellular | 2.6.1.42, 2.6.1.6, 2.6.1.67 | KLTH0D17094g | -
MNXR32586_i: L-Valine:2-oxoglutarate aminotransferase | 3-methyl-2-oxobutanoate + L-glutamate <-> L-valine zwitterion + 2-oxoglutarate | intracellular | 2.6.1.42, 2.6.1.6 | KLTH0D17094g | -
MNXR31743_i: L-Isoleucine:2-oxoglutarate aminotransferase | 2-oxoglutarate + L-isoleucine zwitterion <-> (S)-3-methyl-2-oxovalerate + L-glutamate | intracellular | 2.6.1.42, 2.6.1.67 | KLTH0D17094g | -
MNXR1536_i: (R)-2,3-Dihydroxy-3-methylpentanoate hydro-lyase | H2O + (S)-3-methyl-2-oxovalerate <-> (2R,3R)-2,3-dihydroxy-3-methylpentanoate | intracellular | 4.2.1.9 | ILV3 | -
MNXR15892_i: (R)-2,3-Dihydroxy-3-methylpentanoate:NADP+ oxidoreductase (isomerizing) | H(+) + (R)-3-hydroxy-3-methyl-2-oxopentanoate + NADPH <-> (2R,3R)-2,3-dihydroxy-3-methylpentanoate + NADP(+) | intracellular | 1.1.1.86 | ILV5 | -
MNXR15675_i: (R)-2,3-Dihydroxy-3-methylbutanoate:NADP+ oxidoreductase (isomerizing) | H(+) + 3-hydroxy-3-methyl-2-oxobutanoate + NADPH <-> NADP(+) + 2,3-dihydroxy-3-methylbutanoate | intracellular | 1.1.1.86 | ILV5 | -
MNXR1535_i: 2,3-Dihydroxy-3-methylbutanoate hydro-lyase | 2,3-dihydroxy-3-methylbutanoate <-> H2O + 3-methyl-2-oxobutanoate | intracellular | 4.2.1.9 | ILV3 | -
MNXR3135_i: acetyl-CoA:3-methyl-2-oxobutanoate C-acetyltransferase (thioester-hydrolysing, carboxymethyl-forming) | H2O + acetyl-CoA(4-) + 3-methyl-2-oxobutanoate <-> H(+) + CoA + (2S)-2-isopropylmalate(2-) | intracellular | 2.3.3.13, 4.1.3.12 | LEU4 | -
MNXR5342_i: L-Valine:pyruvate aminotransferase | 3-methyl-2-oxobutanoate + L-alanine zwitterion <-> L-valine zwitterion + pyruvate | intracellular | 2.6.1.66 | KLTH0D17094g | -
MNXR385_i: pyruvate:2-oxobutanoate acetaldehydetransferase (decarboxylating) | H(+) + 2-oxobutanoate + pyruvate <-> (S)-2-hydroxy-2-ethyl-3-oxobutanoate + CO(2) | intracellular | 2.2.1.6, 4.1.3.18 | ILV2 or ILV6 | -
MNXR15893_i: (S)-2-Aceto-2-hydroxybutanoate:NADP+ oxidoreductase (isomerizing) | (S)-2-hydroxy-2-ethyl-3-oxobutanoate <-> (R)-3-hydroxy-3-methyl-2-oxopentanoate | intracellular | 1.1.1.86, 5.4.99.3 | ILV5 | -
MNXR3962_i: R01652 | H(+) + (2S)-2-isopropyl-3-oxosuccinate(2-) <-> CO(2) + 4-methyl-2-oxopentanoate | intracellular | 1.1.1.85 | LEU2 | -
MNXR14818_i: L-Valine:NAD+ oxidoreductase(deaminating) | H(+) + NADH(2-) + NH4(+) + 3-methyl-2-oxobutanoate <-> L-valine zwitterion + H2O + NAD(+) | intracellular | 1.4.1.23, 1.4.1.9 | KLTH0D17094g | -
MNXR14982_i: L-Isoleucine:NAD+ oxidoreductase(deaminating) | H2O + L-isoleucine zwitterion + NAD(+) <-> H(+) + NADH(2-) + NH4(+) + (S)-3-methyl-2-oxovalerate | intracellular | 1.4.1.9 | KLTH0D17094g | -
MNXR5058_i: L-threonine ammonia-lyase (2-oxobutanoate-forming) | NH4(+) + 2-oxobutanoate <-> L-threonine zwitterion | intracellular | 4.3.1.19 | ILV1 | -

Genes: ILV1, KLTH0D17094g, LEU2, ILV5, LEU1, LEU4, ILV3, ILV2, ILV6